One subsystem of AGORA2 Escherichia coli P0299917 6, a genome-scale metabolic model of Escherichia coli P0299917 6, version 2.01: 14 reactions and 13 genes.

1. 3,4-Dihydroxy-2-butanone-4-phosphate synthase, EC 4.1.99.12
   D-ribulose 5-phosphate(2-) → 3,4-dihydroxy-2-butanone 4-phosphate + Formate + proton  (cytosol)
   Genes: 1116052.3.3423_6.peg
   MetaNetX MNXR26412

2. riboflavin synthase, EC 2.5.1.9
   4-(1-D-Ribitylamino)-5-aminouracil + 3,4-dihydroxy-2-butanone 4-phosphate → 6,7-Dimethyl-8-(1-D-ribityl)lumazine + 2 Water + hydrogenphosphate  (cytosol)
   Genes: 1116052.3.473_8.peg
   MetaNetX MNXR82301

3. riboflavin synthase, EC 2.5.1.9
   2 6,7-Dimethyl-8-(1-D-ribityl)lumazine → 4-(1-D-Ribitylamino)-5-aminouracil + Riboflavin  (cytosol)
   Genes: 1116052.3.1953_10.peg
   MetaNetX MNXR84099

4. Riboflavin Kinase, EC 2.7.1.26
   ATP + Riboflavin → ADP + FMN + proton  (cytosol)
   Genes: 1116052.3.16_19_17.peg
   KEGG R00549; MetaNetX MNXR103429

5. FMN Adenylyltransferase, EC 2.7.7.2
   ATP + FMN + proton → Flavin adenine dinucleotide oxidized + Diphosphate  (cytosol)
   Genes: 1116052.3.16_19_17.peg
   Rhea 17240; KEGG R00161; MetaNetX MNXR95501

6. FMN reductase, EC 1.5.1.29
   FMN + proton + Nicotinamide adenine dinucleotide - reduced → Reduced FMN + Nicotinamide adenine dinucleotide  (cytosol)
   Genes: ECP02999176_RS05500
   MetaNetX MNXR69003

7. diaminohydroxyphosphoribosylaminopryrimidine deaminase (25drapp), EC 3.5.4.26
   2,5-Diamino-6-(ribosylamino)-4-(3H)-pyrimidinone 5-phosphate + Water + proton → 5-Amino-6-(5-phosphoribosylamino)uracil + Ammonium  (cytosol)
   Genes: 1116052.3.472_2_5.peg

8. 5-amino-6-(5-phosphoribosylamino)uracil reductase, EC 1.1.1.193
   5-Amino-6-(5-phosphoribosylamino)uracil + proton + Nicotinamide adenine dinucleotide phosphate - reduced → 5-Amino-6-(5-phosphoribitylamino)uracil + Nicotinamide adenine dinucleotide phosphate  (cytosol)
   Genes: 1116052.3.472_2_5.peg
   MetaNetX MNXR745

9. pyrimidine phosphatase, EC 3.1.3.-
   5-Amino-6-(5-phosphoribitylamino)uracil + Water → 4-(1-D-Ribitylamino)-5-aminouracil + hydrogenphosphate  (cytosol)
   MetaNetX MNXR4352

10. Ferroxidase, EC 1.16.3.1
   4 Fe2+ + 4 proton + O2 → 4 Fe3+ + 2 Water  (cytosol)
   Genes: ECP02999176_RS04625
   MetaNetX MNXR2250

11. GTP cyclohydrolase II, EC 3.5.4.25
   GTP + 3 Water → 2,5-Diamino-6-hydroxy-4-(5-phosphoribosylamino)-pyrimidine + Formate + 2 proton + Diphosphate  (cytosol)
   Genes: 1116052.3.1499.peg
   MetaNetX MNXR2835

12. diaminohydroxyphosphoribosylaminopyrimidine deaminase, EC 3.5.4.26
   2,5-Diamino-6-hydroxy-4-(5-phosphoribosylamino)-pyrimidine + Water + proton → 5-Amino-6-(5-phosphoribosylamino)uracil + Ammonium  (cytosol)
   Genes: ECP02999176_RS02390 and ECP02999176_RS02390
   MetaNetX MNXR82287

13. GTP diphosphokinase, EC 2.7.6.5
   ATP + GTP → AMP + Guanosine 3-diphosphate 5-triphosphate + proton  (cytosol)
   Genes: ECP02999176_RS15645 or ECP02999176_RS20405
   MetaNetX MNXR69192

14. 5-Nucleotidase (dTMP), EC 3.1.3.35, 3.1.3.5, 3.1.3.89
   Water + NMN → hydrogenphosphate + N-Ribosylnicotinamide  (cytosol)
   Genes: ECP02999176_RS02740 or ECP02999176_RS22660
   MetaNetX MNXR15016

Subsystem: Vitamin B2 metabolism